One subsystem of AGORA2 Staphylococcus aureus 3957, a genome-scale metabolic model of Staphylococcus aureus 3957, version 2.01: 22 reactions and 23 genes.

1. aspartate kinase, irreversible
   L-aspartate + ATP => 4-Phospho-L-aspartate + ADP  (cytosol)
   Genes: 1278071.4.1956.peg or 1278071.4.2020.peg

2. aspartate-semialdehyde dehydrogenase, EC 1.2.1.11
   L-Aspartate 4-semialdehyde + NADP+ + phosphate <=> 4-Phospho-L-aspartate + H+ + NADPH  (cytosol)
   Genes: 1278071.4.2021_2.peg

3. choline dehydrogenase, EC 1.1.1.-, 1.1.1.1
   Choline + NAD+ => betaine aldehyde + H+ + NADH  (cytosol)
   Genes: G348_RS0105815

4. betaine-aldehyde dehydrogenase, EC 1.2.1.8
   betaine aldehyde + H2O + NAD+ => glycine betaine + 2 H+ + NADH  (cytosol)
   Genes: G348_RS0105810

5. betaine-aldehyde dehydrogenase, EC 1.2.1.8
   betaine aldehyde + H2O + NADP+ => glycine betaine + 2 H+ + NADPH  (cytosol)
   Genes: G348_RS0105810

6. glycerate dehydrogenase, EC 1.1.1.29
   H+ + 3-hydroxypyruvate + NADH <=> D-glycerate + NAD+  (cytosol)
   Genes: G348_RS0108270 or G348_RS0100905

7. Glycerate dehydrogenase (NADP), EC 1.1.1.79, 1.1.1.81
   H+ + 3-hydroxypyruvate + NADPH <=> D-glycerate + NADP+  (cytosol)
   Genes: G348_RS0108270 or G348_RS0100905

8. homoserine dehydrogenase (NADH), EC 1.1.1.3
   L-homoserine + NAD+ <=> L-Aspartate 4-semialdehyde + H+ + NADH  (cytosol)
   Genes: 1278071.4.1957.peg

9. homoserine dehydrogenase (NADPH), EC 1.1.1.3
   L-homoserine + NADP+ <=> L-Aspartate 4-semialdehyde + H+ + NADPH  (cytosol)
   Genes: 1278071.4.1957.peg

10. homoserine kinase, EC 2.7.1.39
   ATP + L-homoserine => ADP + H+ + O-phosphonato-L-homoserine(2-)  (cytosol)
   Genes: 1278071.4.1959_6.peg

11. Threonine Synthase, EC 4.2.3.1
   H2O + O-phosphonato-L-homoserine(2-) => phosphate + L-threonine  (cytosol)
   Genes: 1278071.4.1958.peg

12. Threonine aldolase
   L-threonine => Acetaldehyde + Glycine  (cytosol)
   Genes: 1278071.4.1945.peg

13. glycine-cleavage complex, EC 1.4.4.2
   Glycine + H+ + Lipoylprotein => S-Aminomethyldihydrolipoylprotein + CO2  (cytosol)
   Genes: G348_RS0103125 or G348_RS0103120

14. glycine cleavage complex, EC 2.1.2.10
   S-Aminomethyldihydrolipoylprotein + 5,6,7,8-Tetrahydrofolate => Dihydrolipolprotein + 5,10-Methylenetetrahydrofolate + Ammonium  (cytosol)
   Genes: G348_RS0108130 and G348_RS0103115

15. glycine-cleavage complex, EC 1.8.1.4
   Dihydrolipolprotein + NAD+ => H+ + Lipoylprotein + NADH  (cytosol)
   Genes: (G348_RS0108130 and unknown gene) or (G348_RS0103120 and G348_RS0103125 and G348_RS0108130)

16. Glycine Hydroxymethyltransferase, Reversible, EC 2.1.2.1
   L-serine + 5,6,7,8-Tetrahydrofolate <=> Glycine + H2O + 5,10-Methylenetetrahydrofolate  (cytosol)
   Genes: 1278071.4.342.peg

17. glycine C-acetyltransferase irreversible
   Acetyl-CoA + Glycine => L-2-amino-3-oxobutanoic acid + CoA  (cytosol)
   Genes: 1278071.4.1191_4.peg

18. L-threonine dehydrogenase, EC 1.1.1.103
   NAD+ + L-threonine => L-2-amino-3-oxobutanoic acid + H+ + NADH  (cytosol)
   Genes: 1278071.4.1194.peg

19. L-Threonine Deaminase, EC 4.3.1.19
   L-threonine => 2-Oxobutanoate + Ammonium  (cytosol)
   Genes: 1278071.4.2067_2.peg or 1278071.4.2597_3.peg

20. 3-Phospho-D-glycerateNAD+ 2-oxidoreductase, EC 1.1.1.95
   3-Phospho-D-glycerate + NAD+ <=> 3-phosphonatooxypyruvate(3-) + H+ + NADH  (cytosol)
   Genes: G348_RS0100675

21. Phosphoserine Transaminase, EC 2.6.1.52
   3-phosphonatooxypyruvate(3-) + L-glutamate => 2-Oxoglutarate + O-Phospho-L-serine  (cytosol)
   Genes: 1278071.4.121_3.peg

22. Phosphoserine Phosphatase (L-Serine), EC 3.1.3.3
   H2O + O-Phospho-L-serine => phosphate + L-serine  (cytosol)
   Genes: 1278071.4.640_4.peg

Genes: 1278071.4.2021_2.peg, 1278071.4.1956.peg, 1278071.4.2020.peg, G348_RS0105810, G348_RS0105815, G348_RS0103125, G348_RS0103120, G348_RS0108130, G348_RS0103115, 1278071.4.342.peg, 1278071.4.1191_4.peg, G348_RS0108270, G348_RS0100905, 1278071.4.1957.peg, 1278071.4.1959_6.peg, G348_RS0100675, 1278071.4.121_3.peg, 1278071.4.640_4.peg, 1278071.4.1945.peg, 1278071.4.1194.peg, 1278071.4.2067_2.peg, 1278071.4.2597_3.peg, 1278071.4.1958.peg

Subsystem: Glycine, serine, alanine, and threonine metabolism